Vitamin B12 metabolism in Fusobacterium nucleatum subsp polymorphum F0401
Subsystem of AGORA2 Fusobacterium nucleatum subsp polymorphum F0401, a genome-scale metabolic model of Fusobacterium nucleatum subsp polymorphum F0401, version 2.01. It holds 30 reactions and 28 genes.

1. Cobinamide adenyltransferase (CBIAT), EC 2.5.1.17
   ATP + Cobinamide + proton <-> Adenosyl cobinamide + triphosphate(5-)  (cytosol)
   Genes: HMPREF9369_RS00760

2. adenosylcobinamide amidohydrolase (ADCOBASr), EC 3.5.1.90
   adenosyl-cobyric acid + 1-Aminopropan-2-ol <-> Adenosyl cobinamide + Water  (cytosol)
   Genes: WP_008701153.1

3. Adenosyl cobinamide kinase (ADOCBIK), EC 2.7.1.156
   Adenosyl cobinamide + ATP -> Adenosyl cobinamide phosphate + ADP + proton  (cytosol)
   Genes: HMPREF9369_RS06890

4. Adenosyl cobinamide phosphate guanyltransferase (ACBIPGT), EC 2.7.1.156
   Adenosyl cobinamide phosphate + GTP + proton -> Adenosine-GDP-cobinamide + Diphosphate  (cytosol)
   Genes: 693991.3.1272_35.peg

5. Adenosylcobalamin 5-phosphate synthase (ADOCBLS), EC 3.1.3.73
   Adenosine-GDP-cobinamide + N1-(alpha-D-ribosyl)-5,6-dimethylbenzimidazole -> Adenosylcobalamin + GMP + proton  (cytosol)
   Genes: 693991.3.1273_37.peg

6. Adenosyl cobinamide kinase (GTP) (ADOCBIK2), EC 2.7.1.156
   Adenosyl cobinamide + GTP -> Adenosyl cobinamide phosphate + GDP + proton  (cytosol)
   Genes: HMPREF9369_RS06890

7. precorrin-3B C17-methyltransferase (CPC3MT), EC 2.1.1.131
   S-Adenosyl-L-methionine + cobalt-precorrin 3 -> S-Adenosyl-L-homocysteine + cobalt-precorrin 4  (cytosol)
   Genes: 693991.3.1238_9.peg or 693991.3.1239_9.peg

8. S adenosyl L methionine precorrin 1 C methyltransferase (P1CM)
   S-Adenosyl-L-methionine + Precorrin 1 <-> S-Adenosyl-L-homocysteine + dihydrosirohydrochlorin  (cytosol)
   Genes: HMPREF9369_RS07570

9. S adenosyl L methionine uroporphyrinogen III C methyltransferase (UPP3MT3)
   S-Adenosyl-L-methionine + Uroporphyrinogen III <-> S-Adenosyl-L-homocysteine + proton + Precorrin 1  (cytosol)
   Genes: HMPREF9369_RS07570

10. precorrin-2 C20-methyltransferase (PC20M), EC 2.1.1.130
   S-Adenosyl-L-methionine + dihydrosirohydrochlorin -> S-Adenosyl-L-homocysteine + proton + Precorrin 3 A  (cytosol)
   Genes: 693991.3.1226.peg

11. sirohydrochlorin dehydrogenase (NAD) (SHCHD2), EC 1.3.1.76, 2.1.1.107
   dihydrosirohydrochlorin + Nicotinamide adenine dinucleotide -> proton + Nicotinamide adenine dinucleotide - reduced + sirohydrochlorin  (cytosol)
   Genes: 693991.3.1570_2.peg or 693991.3.1679_1.peg

12. sirohydrochlorin cobaltochelatase, irreversible (SHCHCC2), EC 4.99.1.3
   Co2+ + sirohydrochlorin -> cobalt-precorrin 2 + proton  (cytosol)
   Genes: 693991.3.347_3.peg

13. sirohydrochlorin ferrochelatase (SHCHF), EC 2.1.1.107, 1.3.1.76, 4.99.1.4
   Fe2+ + sirohydrochlorin -> 3 proton + Siroheme  (cytosol)
   Genes: HMPREF9369_RS05195

14. Precorrin-5 C1-methyltransferase, step 2 (CPC5MT2)
   S-Adenosyl-L-methionine + Cobalt-precorrin-5b -> S-Adenosyl-L-homocysteine + cobalt-precorrin 6  (cytosol)
   Genes: 693991.3.1217_13.peg

15. precorrin-6A reductase (CPC6R), EC 1.3.1.54
   cobalt-precorrin 6 + proton + Nicotinamide adenine dinucleotide phosphate - reduced -> cobalt-dihydro-precorrin 6 + Nicotinamide adenine dinucleotide phosphate  (cytosol)
   Genes: 693991.3.1240_15.peg

16. precorrin-6Y C5,15-methyltransferase (decarboxylating) (CPC6MT), EC 2.1.1.132
   2 S-Adenosyl-L-methionine + cobalt-dihydro-precorrin 6 -> 2 S-Adenosyl-L-homocysteine + Carbon dioxide + cobalt-precorrin 8 + proton  (cytosol)
   Genes: 693991.3.1218_21.peg

17. precorrin-8X methylmutase (CPC8MM), EC 5.4.1.2
   cobalt-precorrin 8 <-> Cobyrinate  (cytosol)
   Genes: 693991.3.1213_24.peg

18. Cob(II)yrinate a,c-diamide synthase (glutamine-hydrolysing) (CYRDAS), EC 6.3.1.-
   2 ATP + Cobyrinate + 2 L-glutamine + Water -> 2 ADP + Cob(II)yrinate a,c diamide + 2 L-glutamate + proton + Diphosphate  (cytosol)
   Genes: 693991.3.1211_27.peg

19. Oxygen Independent coproporphyrinogen-III oxidase (CPPPGO2), EC 1.3.99.22
   2 S-Adenosyl-L-methionine + Coproporphyrinogen III -> 2 Carbon dioxide + 2 5-Deoxyadenosine + 2 L-methionine + Protoporphyrinogen IX  (cytosol)

20. cob(I)yrinic acid a,c-diamide adenosyltransferase (CYRDAAT), EC 2.5.1.17
   ATP + Cob(I)yrinate a,c diamide + proton -> Adenosyl cobyrinate diamide + triphosphate(5-)  (cytosol)
   Genes: 693991.3.1063_29.peg or 693991.3.386_30.peg

21. adenosylcobyric acid synthase (glutamine-hydrolysing) (ADCYRS), EC 6.3.5.10
   Adenosyl cobyrinate diamide + 4 ATP + 4 L-glutamine + 4 Water -> adenosyl-cobyric acid + 4 ADP + 4 L-glutamate + 4 proton + 4 hydrogenphosphate  (cytosol)
   Genes: 693991.3.1206.peg or 693991.3.1950.peg

22. adenosylcobinamide-phosphate synthase (ADCPS2), EC 6.3.1.10
   adenosyl-cobyric acid + D-1-Aminopropan-2-ol O-phosphate + ATP -> Adenosyl cobinamide phosphate + ADP + proton + hydrogenphosphate  (cytosol)
   Genes: 693991.3.1209_33.peg

23. precorrin-3B C17-methyltransferase (PC17M), EC 2.1.1.131
   S-Adenosyl-L-methionine + Precorrin 3B -> S-Adenosyl-L-homocysteine + 3 proton + Precorrin 4  (cytosol)
   Genes: 693991.3.1238_9.peg or 693991.3.1239_9.peg

24. precorrin-4 C11-methyltransferase (PC11M), EC 2.1.1.133
   S-Adenosyl-L-methionine + Precorrin 4 -> S-Adenosyl-L-homocysteine + proton + Precorrin 5  (cytosol)
   Genes: 693991.3.1228.peg

25. precorrin-6A reductase (PC6AR), EC 1.3.1.54
   proton + Nicotinamide adenine dinucleotide phosphate - reduced + Precorrin 6A -> Nicotinamide adenine dinucleotide phosphate + Precorrin 6B  (cytosol)
   Genes: 693991.3.1240_15.peg

26. precorrin-6Y C5,15-methyltransferase (decarboxylating) (PC6YM), EC 2.1.1.132
   2 S-Adenosyl-L-methionine + Precorrin 6B -> 2 S-Adenosyl-L-homocysteine + Carbon dioxide + 2 proton + Precorrin 8  (cytosol)
   Genes: 693991.3.1220_17.peg

27. precorrin-8X methylmutase (PC8XM), EC 5.4.1.2
   proton + Precorrin 8 -> Hydrogenobyrinate  (cytosol)
   Genes: 693991.3.1213_24.peg

28. Hydrogenobyrinate  <=> Hydrogenobyrinate a,c diamide (R05224), EC 6.3.5.9, 6.3.5.11
   2 ATP + 2 L-glutamine + Water + Hydrogenobyrinate -> 2 ADP + 2 L-glutamate + proton + Hydrogenobyrinate a,c diamide + Diphosphate  (cytosol)
   Genes: 693991.3.1211_27.peg

29. alpha-ribazole 5-phosphate phosphatase (RZ5PP), EC 3.1.3.-
   N1-(5-Phospho-alpha-D-ribosyl)-5,6-dimethylbenzimidazole + Water -> hydrogenphosphate + N1-(alpha-D-ribosyl)-5,6-dimethylbenzimidazole  (cytosol)
   Genes: WP_005909120.1 or HMPREF9369_RS06900

30. threonine-phosphate decarboxylase (THRPD), EC 4.1.1.81
   proton + L-Threonine O-3-phosphate -> D-1-Aminopropan-2-ol O-phosphate + Carbon dioxide  (cytosol)
   Genes: 693991.3.1210.peg